One subsystem of blankName (saracardoso/Metabolic_Models), a genome-scale metabolic model of Homo sapiens: 11 reactions and 8 genes.

reaction | equation | compartment | EC | gene rule | PMID
MAR04064 | H2O + pyridoxal-phosphate => Pi + pyridoxal | cytosol | 3.1.3.74 | SH3BP1 or ENSG00000100101 or PHOSPHO2 or KLHL23 or PDXP | 1322411, 14522954 Closed in the default model.
MAR04065 | ATP + pyridoxal => ADP + H+ + pyridoxal-phosphate | cytosol | 2.7.1.35 | PDXK | 6088736 Closed in the default model.
MAR04071 | H2O2 + pyridoxal <=> O2 + pyridoxine | cytosol | 1.1.3.12, 1.4.3.5 | PNPO | 6088736, 9601034
MAR04066 | ATP + pyridoxine => ADP + H+ + pyridoxine-phosphate | cytosol | 2.7.1.35 | PDXK | 6088736
MAR04067 | O2 + pyridoxine-phosphate => H2O2 + pyridoxal-phosphate | cytosol | 1.4.3.5 | PNPO | 6088736, 9601034
MAR08725 | H2O + pyridoxine-phosphate => Pi + pyridoxine | cytosol | 3.1.3.74 | PHOSPHO2 or PDXP | - Closed in the default model.
MAR08102 | H2O + O2 + pyridoxal => 4-pyridoxate + H2O2 | cytosol | 1.2.3.1 | AOX1 | -
MAR04068 | ATP + pyridoxamine => ADP + H+ + pyridoxamine-phosphate | cytosol | 2.7.1.35 | PDXK | 6088736
MAR04069 | H2O + O2 + pyridoxamine-phosphate => H+ + H2O2 + NH3 + pyridoxal-phosphate | cytosol | 1.4.3.5 | PNPO | 6088736, 9601034
MAR08724 | H2O + pyridoxamine-phosphate => Pi + pyridoxamine | cytosol | 3.1.3.74 | PHOSPHO2 or PDXP | - Closed in the default model.
MAR04070 | H2O + O2 + pyridoxamine => H+ + H2O2 + NH3 + pyridoxal | cytosol | 1.4.3.5 | PNPO | 6088736, 9601034

Genes: SH3BP1, ENSG00000100101, PHOSPHO2, KLHL23, PDXP, PDXK, PNPO, AOX1

Subsystem: Vitamin B6 metabolism